One subsystem of Path2Models BMID000000140600, a genome-scale metabolic model of Hydrogenobaculum sp. (strain Y04AAS1): 13 reactions and 10 genes.
The model assigns no subsystems; reactions are grouped by the KEGG pathway of their KEGG reaction, so a group may be only a fragment of its pathway. Arrows are two-way because the pipeline did not curate directions.

- H(+) + 2 H2O + pyridoxine 5'-phosphate(2-) + phosphate <=> 3-ammonio-2-oxopropyl phosphate(1-) + 1-deoxy-D-xylulose 5-phosphate(2-) in the intracellular. pyridoxine 5'-phosphate synthase (EC 2.6.99.2), encoded by HY04AAS1_0646 or MetaCyc_GH30_668_MONOMER.
- 2 H(+) + (2S)-2-amino-3-oxo-4-(phosphonatooxy)butanoate <=> 3-ammonio-2-oxopropyl phosphate(1-) + CO(2) in the intracellular. R07406 (EC 1.1.1.262), no gene assigned.
- H2O + pyridoxamine 5'-phosphate(1-) + dioxygen <=> NH4(+) + pyridoxal 5'-phosphate + hydrogen peroxide in the intracellular. Pyridoxamine-5'-phosphate:oxygen oxidoreductase (deaminating) (EC 1.4.3.5), encoded by MetaCyc_GH30_1686_MONOMER.
- H(+) + pyridoxal 5'-phosphate + ADP <=> ATP + pyridoxal in the intracellular. ATP:pyridoxal 5'-phosphotransferase (EC 2.7.1.35), no gene assigned.
- H(+) + NADH(2-) + 4-pyridoxolactone <=> pyridoxal + NAD(+) in the intracellular. Pyridoxal:NAD+ 4-oxidoreductase (EC 1.1.1.107), encoded by MetaCyc_GH30_527_MONOMER.
- 2 H(+) + NADH(2-) + (2S)-2-amino-3-oxo-4-(phosphonatooxy)butanoate <=> 4-(phosphonooxy)-L-threonine + NAD(+) in the intracellular. NAD-dependent threonine 4-phosphate dehydrogenase (EC 1.1.1.262), encoded by HY04AAS1_0974 or MetaCyc_GH30_1008_MONOMER.
- H(+) + NADH(2-) + (R)-3-hydroxy-2-oxo-4-(phosphonatoooxy)butanoate <=> 4-O-phosphonato-D-erythronate(3-) + NAD(+) in the intracellular. 4-phospho-D-erythronate:NAD+ 2-oxidoreductase (EC 1.1.1.290), encoded by MetaCyc_GH30_813_MONOMER.
- H2O + D-erythrose 4-phosphate(2-) + NAD(+) <=> 2 H(+) + NADH(2-) + 4-O-phosphonato-D-erythronate(3-) in the intracellular. D-erythrose 4-phosphate:NAD+ oxidoreductase (EC 1.2.1.72), encoded by MetaCyc_GH30_486_MONOMER.
- H2O + 4-(phosphonooxy)-L-threonine <=> 4-hydroxy-L-threonine + phosphate in the intracellular. O-Phospho-4-hydroxy-L-threonine phospho-lyase (adding water) (EC 4.2.3.1), encoded by HY04AAS1_0324 or HY04AAS1_0626.
- 2-oxoglutarate + 4-(phosphonooxy)-L-threonine <=> (R)-3-hydroxy-2-oxo-4-(phosphonatoooxy)butanoate + L-glutamate in the intracellular. O-Phospho-4-hydroxy-L-threonine:2-oxoglutarate aminotransferase (EC 2.6.1.52), no gene assigned.
- dioxygen + pyridoxine 5'-phosphate(2-) <=> pyridoxal 5'-phosphate + hydrogen peroxide in the intracellular. Pyridoxine 5-phosphate:oxygen oxidoreductase (EC 1.4.3.5), no gene assigned.
- H(+) + pyridoxamine 5'-phosphate(1-) + ADP <=> ATP + pyridoxaminium(1+) in the intracellular. ATP:pyridoxal 5'-phosphotransferase (EC 2.7.1.35), no gene assigned.
- H(+) + pyridoxine 5'-phosphate(2-) + ADP <=> ATP + pyridoxine in the intracellular. ATP:pyridoxine 5'-phosphotransferase (EC 2.7.1.-, 2.7.1.35), no gene assigned.

Subsystem: Vitamin B6 metabolism